One subsystem of Model Exported from COBRA Toolbox (hongzhonglu/yeast_GEM_multi_omics_analysis), a genome-scale metabolic model of Saccharomyces cerevisiae S288C: 5 reactions and 1 gene.

1. arabinose reductase
   H+ + L-arabinose + NADPH -> L-arabinitol + NADP(+)  (cytoplasm)
   Genes: GRE3 [YHR104W]

2. L-arabinitol:NAD+ 4-oxidoreductase (L-xylulose-forming)
   L-arabinitol + NAD -> H+ + NADH + L-xylulose  (cytoplasm)

3. Xylitol:NADP+ 4-oxidoreductase (L-xylulose-forming)
   H+ + NADPH + L-xylulose <-> NADP(+) + xylitol  (cytoplasm)

4. xylose reductase
   D-xylose + H+ + NADPH -> NADP(+) + xylitol  (cytoplasm)
   Genes: GRE3 [YHR104W]

5. D-arabinitol:NAT 4-oxidoreductase
   NAD + D-arabinitol -> D-xylulose + H+ + NADH  (cytoplasm)

Subsystem: Pentose and glucuronate interconversions